One subsystem of AGORA2 Salmonella enterica subsp houtenae serovar 16 z4 z32 str RKS3027, a genome-scale metabolic model of Salmonella enterica subsp houtenae serovar 16 z4 z32 str RKS3027, version 2.01: 14 reactions and 16 genes.

1. 3-Hydroxyphenylacetate,NADH:oxygen oxidoreductase (3-hydroxylating), EC 1.14.13.3
   3-Hydroxyphenylacetate + H+ + NADH + O2 → (3,4-dihydroxyphenyl)acetate + H2O + NAD+  (cytosol)
   Genes: D088_RS1000000976480
   MetaNetX MNXR15304

2. 3,4-dihydroxyphenylacetate 2,3-dioxygenase, EC 1.13.11.15
   (3,4-dihydroxyphenyl)acetate + O2 → 5-Carboxymethyl-2-hydroxymuconate semialdehyde + H+  (cytosol)
   Genes: D088_RS1000000976500
   MetaNetX MNXR56777

3. 4 carboxy 2 hydroxymuconate 6 semialdehyde dehydrogenase, EC 1.1.1.312
   5-Carboxymethyl-2-hydroxymuconate semialdehyde + H2O + NAD+ → 5-Carboxymethyl-2-hydroxymuconate + 2 H+ + NADH  (cytosol)
   Genes: D088_RS1000000976495
   MetaNetX MNXR56603

4. 5 carboxymethyl 2 hydroxymuconate delta isomerase, EC 5.3.3.10
   5-Carboxymethyl-2-hydroxymuconate ⇌ 5-Carboxy-2-oxohept-3-enedioate  (cytosol)
   Genes: D088_RS1000000976505
   MetaNetX MNXR81415

5. 5 carboxy 2 oxohept 3 enedioate decarboxylation, EC 4.1.1.68
   5-Carboxy-2-oxohept-3-enedioate + H+ → 2-Hydroxyhepta-2-4-dienedioate + CO2  (cytosol)
   Genes: D088_RS1000000976490
   MetaNetX MNXR85217

6. 2-hydroxyhepta-2,4-diene-1,7-dioate isomerase, EC 4.1.1.68
   2-Hydroxyhepta-2-4-dienedioate ⇌ 2-Oxohept-3-ene-1,7-dioate  (cytosol)
   Genes: D088_RS1000000976490
   MetaNetX MNXR85184

7. 2-oxo-hept-3-ene-1,7-dioate hydratase, EC 4.2.1.-
   2-Oxohept-3-ene-1,7-dioate + H2O → 2,4-Dihydroxyhept-2-enedioate  (cytosol)
   Genes: D088_RS1000000976510
   MetaNetX MNXR83522

8. 2,4-dihydroxyhept-2-ene-1,7-dioic acid aldolase, EC 4.1.2.52
   2,4-Dihydroxyhept-2-enedioate → Pyruvate + Succinic semialdehyde  (cytosol)
   Genes: D088_RS1000000976515
   MetaNetX MNXR59271

9. 4-hydroxyphenylacetate,nadh[c]:oxygen oxidoreductase (3-hydroxylating), EC 1.14.13.3
   4-hydroxyphenylacetate + H+ + NADH + O2 → (3,4-dihydroxyphenyl)acetate + H2O + NAD+  (cytosol)
   Genes: D088_RS1000000976480
   MetaNetX MNXR72011

10. Arogenate dehydrogenase (NAD+), EC 1.3.1.43
   L-Arogenate + NAD+ ⇌ CO2 + NADH + L-tyrosine  (cytosol)
   Genes: 1240348.7.2575_10_23.peg
   MetaNetX MNXR7251

11. 2-iminoacetate synthase
   S-Adenosyl-L-methionine + NADPH + L-tyrosine ⇌ 5-Deoxyadenosine + H+ + Iminoglycine + L-methionine + NADP+ + p-Cresol  (cytosol)
   Genes: 1240348.7.3916.peg

12. Tyrosine Transaminase, EC 2.6.1.1, 2.6.1.5, 2.6.1.57, 2.6.1.9
   2-Oxoglutarate + L-tyrosine ⇌ 3-(4-hydroxyphenyl)pyruvate + L-glutamate  (cytosol)
   Genes: 1240348.7.1450_21.peg or 1240348.7.1490_21.peg or 1240348.7.1997_20.peg or 1240348.7.2155_21.peg or 1240348.7.3981_16.peg or 1240348.7.909_21.peg
   KEGG R00734; MetaNetX MNXR105000

13. prephenate dehydrogenase, EC 1.3.1.12
   NAD+ + Prephenate → 3-(4-hydroxyphenyl)pyruvate + CO2 + NADH  (cytosol)
   Genes: 1240348.7.2575_10_23.peg
   MetaNetX MNXR4402

14. PrephenateNADP+ oxidoreductase(decarboxylating), EC 1.3.1.13
   NADP+ + Prephenate → 3-(4-hydroxyphenyl)pyruvate + CO2 + NADPH  (cytosol)
   Genes: D088_RS1000000983575
   MetaNetX MNXR4403

Subsystem: Tyrosine metabolism